One subsystem of 1311.983 (emmamglass/Bacterial_Pathogens_GENRE_Database), a genome-scale metabolic model of Streptococcus agalactiae: 6 reactions and 1 gene.
The model file names no subsystems; reactions are grouped by the subsystem or pathway that their identifiers have in BiGG, VMH, KEGG or MetaCyc, so a group may be only a fragment of its pathway.
The model names genes by KEGG entries, such as sfd:USDA257_c54430. These are probably homologs, not this organism's own genes.

reaction | equation | compartment | EC | gene rule | PMID
4-fluorobenzoate,NADH:oxygen oxidoreductase (1,2-hydroxylating) | 4-Fluorobenzoate + NADH + O2 + H+ <-> 4-Fluorocyclohexadiene-cis,cis-1,2-diol-1-carboxylate + NAD | cytosol | 1.14.12.10 | sfd:USDA257_c54430 | -
2-fluorobenzoate,NADH:oxygen oxidoreductase (1,2-hydroxylating) | 2-Fluorobenzoate + NADH + O2 + H+ <-> 2-Fluorocyclohexadiene-cis,cis-1,2-diol-1-carboxylate + NAD | cytosol | 1.14.12.10 | sfd:USDA257_c54430 | -
3-fluorobenzoate,NADH:oxygen oxidoreductase (1,2-hydroxylating) | 3-Fluorobenzoate + NADH + O2 + H+ <-> 3-Fluorocyclohexadiene-cis,cis-1,2-diol-1-carboxylate + NAD | cytosol | 1.14.12.10 | sfd:USDA257_c54430 | -
2-fluorobenzoate,NADH:oxygen oxidoreductase (1,2-hydroxylating) | NADH + O2 + H+ + 2-Fluorobenzoate <-> 6-Fluorocyclohexadiene-cis,cis-1,2-diol-1-carboxylate + NAD | cytosol | 1.14.12.10 | sfd:USDA257_c54430 | -
3-fluorobenzoate,NADH:oxygen oxidoreductase (1,2-hydroxylating) | NADH + O2 + H+ + 3-Fluorobenzoate <-> 5-Fluorocyclohexadiene-cis,cis-1,2-diol-1-carboxylate + NAD | cytosol | 1.14.12.10 | sfd:USDA257_c54430 | -
5-keto-D-fructose reductase (NADP+) | O-Acetyl-L-homoserine + Selenocysteine <-> Acetate + H+ + Selenocystathionine | cytosol | 1.1.1.124, 1.1.1.138, 1.1.1.14 | - | -

Subsystem: Fluorobenzoate degradation